Microbial metabolism in diverse environments - Sciurus carolinensis (gray squirrel)
KEGG pathway ncar01120
Organism: Sciurus carolinensis (gray squirrel) (Eukaryotes > Animals > Mammals > Rodents)
The steps and any description are KEGG's general ones. This genome's genes are matched to them by orthology.
Class: Pathway map

Pentose phosphate pathway (Pentose phosphate cycle) (module M00004, complete in this genome)
Step 1: beta-D-Glucose 6-phosphate <=> D-Glucono-1,5-lactone 6-phosphate. beta-D-Glucose 6-phosphate + NADP+ <=> D-Glucono-1,5-lactone 6-phosphate + NADPH + H+ (R02736, EC 1.1.1.363, 1.1.1.49). Catalysed by glucose-6-phosphate 1-dehydrogenase: G6pd (124971777). Alternatively: beta-D-Glucose 6-phosphate + NAD+ <=> D-Glucono-1,5-lactone 6-phosphate + NADH + H+ (R10907, EC 1.1.1.363). Catalysed by glucose-6-phosphate 1-dehydrogenase: G6pd.
Step 2: D-Glucono-1,5-lactone 6-phosphate <=> 6-Phospho-D-gluconate. D-Glucono-1,5-lactone 6-phosphate + H2O <=> 6-Phospho-D-gluconate (R02035, EC 3.1.1.31). Catalysed by 6-phosphogluconolactonase: Pgls (124967824).
Step 3: 6-Phospho-D-gluconate <=> D-Ribulose 5-phosphate. 6-Phospho-D-gluconate + NADP+ <=> D-Ribulose 5-phosphate + CO2 + NADPH + H+ (R01528, EC 1.1.1.44). Catalysed by 6-phosphogluconate dehydrogenase: Pgd (124978008). Alternatively: 6-Phospho-D-gluconate + NAD+ <=> D-Ribulose 5-phosphate + CO2 + NADH + H+ (R10221, EC 1.1.1.343). Catalysed by 6-phosphogluconate dehydrogenase: Pgd.
Step 4: D-Ribulose 5-phosphate <=> D-Xylulose 5-phosphate (R01529, EC 5.1.3.1). Catalysed by ribulose-phosphate 3-epimerase: Rpe (124979612).
Step 5: From the product of step 3: D-Ribulose 5-phosphate <=> D-Ribose 5-phosphate. D-Ribose 5-phosphate <=> D-Ribulose 5-phosphate (R01056, EC 5.3.1.6). Catalysed by ribose 5-phosphate isomerase A: Rpia (124963713).
Step 6: D-Ribose 5-phosphate + D-Xylulose 5-phosphate <=> Sedoheptulose 7-phosphate + D-Glyceraldehyde 3-phosphate. Sedoheptulose 7-phosphate + D-Glyceraldehyde 3-phosphate <=> D-Ribose 5-phosphate + D-Xylulose 5-phosphate (R01641, EC 2.2.1.1). Catalysed by transketolase: Tkt (124969237), Tktl1 (124972012), Tktl2 (124983801).
Step 7: Sedoheptulose 7-phosphate + D-Glyceraldehyde 3-phosphate <=> D-Erythrose 4-phosphate + D-Fructose 6-phosphate (R08575, EC 2.2.1.2). Catalysed by transaldolase: 124958387, 124961843.
Step 8: D-Erythrose 4-phosphate + D-Xylulose 5-phosphate <=> D-Fructose 6-phosphate + D-Glyceraldehyde 3-phosphate. D-Fructose 6-phosphate + D-Glyceraldehyde 3-phosphate <=> D-Erythrose 4-phosphate + D-Xylulose 5-phosphate (R01067, EC 2.2.1.1). Catalysed by transketolase: Tkt, Tktl1, Tktl2.
Step 9: D-Fructose 6-phosphate <=> alpha-D-Glucose 6-phosphate. alpha-D-Glucose 6-phosphate <=> D-Fructose 6-phosphate (R13199, EC 5.3.1.9). Catalysed by glucose-6-phosphate isomerase: Gpi (124966067), 124994428.
Step 10: alpha-D-Glucose 6-phosphate <=> beta-D-Glucose 6-phosphate (R02739, EC 5.3.1.9). Catalysed by glucose-6-phosphate isomerase: Gpi, 124994428.

Reductive pentose phosphate cycle (Calvin cycle) (module M00165, partly present)
Step 1: CO2 + D-Ribulose 1,5-bisphosphate <=> 3-Phospho-D-glycerate. Reaction R00024. No gene is listed for this step.
Step 2: 3-Phospho-D-glycerate <=> 3-Phospho-D-glyceroyl phosphate. ATP + 3-Phospho-D-glycerate <=> ADP + 3-Phospho-D-glyceroyl phosphate (R01512, EC 2.7.2.3). Catalysed by phosphoglycerate kinase: Pgk1 (124972102), 124988835, 124988836, 124989546.
Step 3: 3-Phospho-D-glyceroyl phosphate <=> D-Glyceraldehyde 3-phosphate. D-Glyceraldehyde 3-phosphate + Orthophosphate + NAD+ <=> 3-Phospho-D-glyceroyl phosphate + NADH + H+ (R01061, EC 1.2.1.12). Catalysed by glyceraldehyde 3-phosphate dehydrogenase (phosphorylating): 124965293, 124968263, Gapdh (124983457), 124987466.
Step 4: D-Glyceraldehyde 3-phosphate <=> Glycerone phosphate (R01015, EC 5.3.1.1). Catalysed by triosephosphate isomerase (TIM): 124963073, Tpi1 (124983399).
Step 5: D-Glyceraldehyde 3-phosphate + Glycerone phosphate <=> D-Fructose 1,6-bisphosphate. D-Fructose 1,6-bisphosphate <=> Glycerone phosphate + D-Glyceraldehyde 3-phosphate (R01068, EC 4.1.2.13). Catalysed by fructose-bisphosphate aldolase, class I: Aldob (124964733), Aldoa (124969851), Aldoc (124980107).
Step 6: D-Fructose 1,6-bisphosphate <=> D-Fructose 6-phosphate. D-Fructose 1,6-bisphosphate + H2O <=> D-Fructose 6-phosphate + Orthophosphate (R00762, EC 3.1.3.11). Catalysed by fructose-1,6-bisphosphatase I: Fbp2 (124965552), Fbp1 (124965839).
Step 7: D-Fructose 6-phosphate + D-Glyceraldehyde 3-phosphate <=> D-Erythrose 4-phosphate + D-Xylulose 5-phosphate. Reaction R01067 (Tkt, Tktl1, Tktl2), as in step 8 of module M00004.
Step 8: D-Erythrose 4-phosphate + Glycerone phosphate <=> Sedoheptulose 1,7-bisphosphate. Sedoheptulose 1,7-bisphosphate <=> Glycerone phosphate + D-Erythrose 4-phosphate (R01829, EC 4.1.2.13). Catalysed by fructose-bisphosphate aldolase, class I: Aldob, Aldoa, Aldoc.
Step 9: From the product of step 7: D-Erythrose 4-phosphate + D-Fructose 6-phosphate <=> Sedoheptulose 7-phosphate + D-Glyceraldehyde 3-phosphate. Reaction R08575 (124958387, 124961843), as in step 7 of module M00004.
Step 10: From the product of step 8: Sedoheptulose 1,7-bisphosphate <=> Sedoheptulose 7-phosphate. Reaction R01845. No gene is listed for this step.
Step 11: Sedoheptulose 7-phosphate + D-Glyceraldehyde 3-phosphate <=> D-Ribose 5-phosphate + D-Xylulose 5-phosphate. Reaction R01641 (Tkt, Tktl1, Tktl2), as in step 6 of module M00004.
Step 12: D-Ribose 5-phosphate <=> D-Ribulose 5-phosphate. Reaction R01056 (Rpia), as in step 5 of module M00004.
Step 13: From the product of step 11: D-Xylulose 5-phosphate <=> D-Ribulose 5-phosphate. Reaction R01529 (Rpe), as in step 4 of module M00004.
Step 14: D-Ribulose 5-phosphate <=> D-Ribulose 1,5-bisphosphate. Reaction R01523. No gene is listed for this step.

Further reactions
Acetyl-CoA <=> Malonyl-CoA. ATP + Acetyl-CoA + HCO3- <=> ADP + Orthophosphate + Malonyl-CoA (R00742, EC 6.4.1.2). Catalysed by acetyl-CoA carboxylase / biotin carboxylase 2: Acacb (124990202); acetyl-CoA carboxylase / biotin carboxylase 1: Acaca (124980304).
3-Hydroxypropionyl-CoA <=> Propenoyl-CoA. 3-Hydroxypropionyl-CoA <=> Propenoyl-CoA + H2O (R03045, EC 4.2.1.17). Catalysed by enoyl-CoA hydratase: Echs1 (124974928); enoyl-CoA hydratase / 3-hydroxyacyl-CoA dehydrogenase / 3,2-trans-enoyl-CoA isomerase: Ehhadh (124992302), 124993621; enoyl-CoA hydratase / long-chain 3-hydroxyacyl-CoA dehydrogenase: Hadha (124963689).
Propanoyl-CoA <=> (S)-Methylmalonyl-CoA. ATP + Propanoyl-CoA + HCO3- <=> ADP + Orthophosphate + (S)-Methylmalonyl-CoA (R01859, EC 6.4.1.3). Catalysed by propionyl-CoA carboxylase alpha subunit: Pcca (124985473); propionyl-CoA carboxylase beta subunit: Pccb (124993458).
(S)-Methylmalonyl-CoA <=> (R)-Methylmalonyl-CoA. (R)-Methylmalonyl-CoA <=> (S)-Methylmalonyl-CoA (R02765, EC 5.1.99.1). Catalysed by methylmalonyl-CoA/ethylmalonyl-CoA epimerase: 124962107, 124977182.
(R)-Methylmalonyl-CoA <=> Succinyl-CoA (R00833, EC 5.4.99.2). Catalysed by methylmalonyl-CoA mutase: Mmut (124988804).
Succinate <=> Fumarate. Quinone + Succinate <=> Hydroquinone + Fumarate (R02164, EC 1.3.5.1). Catalysed by succinate dehydrogenase (ubiquinone) flavoprotein subunit: Sdha (124986669); succinate dehydrogenase (ubiquinone) iron-sulfur subunit: Sdhb (124994572); succinate dehydrogenase (ubiquinone) cytochrome b560 subunit: Sdhc (124961406); succinate dehydrogenase (ubiquinone) membrane anchor subunit: Sdhd (124958779).
Fumarate <=> (S)-Malate. (S)-Malate <=> Fumarate + H2O (R01082, EC 4.2.1.2). Catalysed by fumarate hydratase, class II: Fh (124961692).
Crotonoyl-CoA <=> (S)-3-Hydroxybutanoyl-CoA. (S)-3-Hydroxybutanoyl-CoA <=> Crotonoyl-CoA + H2O (R03026, EC 4.2.1.17). Catalysed by enoyl-CoA hydratase: Echs1; enoyl-CoA hydratase / 3-hydroxyacyl-CoA dehydrogenase / 3,2-trans-enoyl-CoA isomerase: Ehhadh, 124993621; enoyl-CoA hydratase / long-chain 3-hydroxyacyl-CoA dehydrogenase: Hadha.
(S)-3-Hydroxybutanoyl-CoA <=> Acetoacetyl-CoA. (S)-3-Hydroxybutanoyl-CoA + NAD+ <=> Acetoacetyl-CoA + NADH + H+ (R01975, EC 1.1.1.35). Catalysed by 3-hydroxyacyl-CoA dehydrogenase: Hadh (124995019); enoyl-CoA hydratase / 3-hydroxyacyl-CoA dehydrogenase / 3,2-trans-enoyl-CoA isomerase: Ehhadh, 124993621.
Acetoacetyl-CoA <=> Acetyl-CoA. 2 Acetyl-CoA <=> CoA + Acetoacetyl-CoA (R00238, EC 2.3.1.9). Catalysed by acetyl-CoA C-acetyltransferase: Acat1 (124960419), Acat2 (124988923).
Pyruvate <=> Oxaloacetate. ATP + Pyruvate + HCO3- <=> ADP + Orthophosphate + Oxaloacetate (R00344, EC 6.4.1.1). Catalysed by pyruvate carboxylase: Pc (124958500).
Oxaloacetate <=> (S)-Malate. (S)-Malate + NAD+ <=> Oxaloacetate + NADH + H+ (R00342, EC 1.1.1.37). Catalysed by malate dehydrogenase: Mdh1 (124962932); malate dehydrogenase: Mdh2 (124970814).
2-Oxoglutarate <=> Isocitrate. Isocitrate + NADP+ <=> 2-Oxoglutarate + CO2 + NADPH + H+ (R00267, EC 1.1.1.42). Catalysed by isocitrate dehydrogenase: Idh2 (124978198), Idh1 (124980554).
Isocitrate <=> cis-Aconitate. Isocitrate <=> cis-Aconitate + H2O (R01900, EC 4.2.1.3). Catalysed by aconitate hydratase: Aco1 (124964895), Aco2 (124982094).
cis-Aconitate <=> Citrate. Citrate <=> cis-Aconitate + H2O (R01325, EC 4.2.1.3). Catalysed by aconitate hydratase: Aco1, Aco2.
Citrate <=> Acetyl-CoA. ATP + Citrate + CoA <=> ADP + Orthophosphate + Acetyl-CoA + Oxaloacetate (R00352, EC 2.3.3.8). Catalysed by ATP citrate (pro-S)-lyase: Acly (124979100).
(2S)-Ethylmalonyl-CoA <=> (2R)-Ethylmalonyl-CoA (R09979, EC 5.1.99.1). Catalysed by methylmalonyl-CoA/ethylmalonyl-CoA epimerase: 124962107, 124977182.
Oxaloacetate + Acetyl-CoA <=> Citrate. Citrate + CoA <=> Acetyl-CoA + H2O + Oxaloacetate (R00351, EC 2.3.3.1). Catalysed by citrate synthase: 124962185, Cs (124982628).
Isocitrate <=> Oxalosuccinate. Isocitrate + NADP+ <=> Oxalosuccinate + NADPH + H+ (R01899, EC 1.1.1.42). Catalysed by isocitrate dehydrogenase: Idh2, Idh1.
Oxalosuccinate <=> 2-Oxoglutarate. Oxalosuccinate <=> 2-Oxoglutarate + CO2 (R00268, EC 1.1.1.42). Catalysed by isocitrate dehydrogenase: Idh2, Idh1.
2-Oxoglutarate <=> L-Glutamate. L-Glutamate + NADP+ + H2O <=> 2-Oxoglutarate + Ammonia + NADPH + H+ (R00248, EC 1.4.1.3). Catalysed by glutamate dehydrogenase (NAD(P)+): Glud1 (124985235), 124993511.
Glutaryl-CoA <=> Crotonoyl-CoA. Glutaryl-CoA + Electron-transferring flavoprotein <=> Crotonoyl-CoA + Reduced electron-transferring flavoprotein + CO2 (R02488, EC 1.3.8.6). Catalysed by glutaryl-CoA dehydrogenase: Gcdh (124969169).
L-2-Aminoadipate <=> 2-Oxoadipate. L-2-Aminoadipate + 2-Oxoglutarate <=> 2-Oxoadipate + L-Glutamate (R01939, EC 2.6.1.39). Catalysed by kynurenine/2-aminoadipate aminotransferase: Aadat (124983935).
Glycine <=> L-Serine. 5,10-Methylenetetrahydrofolate + Glycine + H2O <=> Tetrahydrofolate + L-Serine (R00945, EC 2.1.2.1). Catalysed by glycine hydroxymethyltransferase: Shmt1 (124980779), Shmt2 (124983812).
L-Serine <=> Hydroxypyruvate. L-Serine + Glyoxylate <=> Hydroxypyruvate + Glycine (R00588, EC 2.6.1.45). Catalysed by alanine-glyoxylate transaminase / serine-glyoxylate transaminase / serine-pyruvate transaminase: Agxt (124981140).
Hydroxypyruvate <=> D-Glycerate. D-Glycerate + NAD+ <=> Hydroxypyruvate + NADH + H+ (R01388, EC 1.1.1.81). Catalysed by glyoxylate/hydroxypyruvate reductase: Grhpr (124963941).
D-Glycerate <=> 2-Phospho-D-glycerate. D-Glycerate + ATP <=> 2-Phospho-D-glycerate + ADP (R08572, EC 2.7.1.165). Catalysed by glycerate 2-kinase: Glyctk (124993788).
2-Phospho-D-glycerate <=> Phosphoenolpyruvate. 2-Phospho-D-glycerate <=> Phosphoenolpyruvate + H2O (R00658, EC 4.2.1.11). Catalysed by enolase 1/2/3: Eno3 (124980464), Eno2 (124984042), 124989792, Eno1 (124990458).
5-Carboxy-2-pentenoyl-CoA <=> (3S)-3-Hydroxyadipyl-CoA. 5-Carboxy-2-pentenoyl-CoA + H2O <=> (3S)-3-Hydroxyadipyl-CoA (R06942, EC 4.2.1.17). Catalysed by enoyl-CoA hydratase: Echs1; enoyl-CoA hydratase / 3-hydroxyacyl-CoA dehydrogenase / 3,2-trans-enoyl-CoA isomerase: Ehhadh, 124993621; enoyl-CoA hydratase / long-chain 3-hydroxyacyl-CoA dehydrogenase: Hadha.
(3S)-3-Hydroxyadipyl-CoA <=> 3-Oxoadipyl-CoA. (3S)-3-Hydroxyadipyl-CoA + NAD+ <=> 3-Oxoadipyl-CoA + NADH + H+ (R06941, EC 1.1.1.35). Catalysed by 3-hydroxyacyl-CoA dehydrogenase: Hadh; enoyl-CoA hydratase / 3-hydroxyacyl-CoA dehydrogenase / 3,2-trans-enoyl-CoA isomerase: Ehhadh, 124993621.
Oxaloacetate <=> L-Aspartate. L-Aspartate + 2-Oxoglutarate <=> Oxaloacetate + L-Glutamate (R00355, EC 2.6.1.1). Catalysed by aspartate aminotransferase, cytoplasmic: Got1l1 (124982709), Got1 (124985385), 124991094; aspartate aminotransferase, mitochondrial: Got2 (124967329).
Pyruvate <=> L-Alanine. L-Alanine + 2-Oxoglutarate <=> Pyruvate + L-Glutamate (R00258, EC 2.6.1.2). Catalysed by alanine transaminase: Gpt2 (124966777), 124992861.
Acetate <=> Acetyl-CoA. ATP + Acetate + CoA <=> AMP + Diphosphate + Acetyl-CoA (R00235, EC 6.2.1.1). Catalysed by acetyl-CoA synthetase: Acss1 (124976223), Acss2 (124977404).
Formate + Tetrahydrofolate <=> 10-Formyltetrahydrofolate. Tetrahydrofolate + Formate + ATP <=> ADP + Orthophosphate + 10-Formyltetrahydrofolate (R00943, EC 6.3.4.3). Catalysed by methylenetetrahydrofolate dehydrogenase (NADP+) / methenyltetrahydrofolate cyclohydrolase / formyltetrahydrofolate synthetase: Mthfd1 (124977898).
10-Formyltetrahydrofolate <=> 5,10-Methenyltetrahydrofolate. 5,10-Methenyltetrahydrofolate + H2O <=> 10-Formyltetrahydrofolate + H+ (R01655, EC 3.5.4.9). Catalysed by methylenetetrahydrofolate dehydrogenase (NADP+) / methenyltetrahydrofolate cyclohydrolase / formyltetrahydrofolate synthetase: Mthfd1.
5,10-Methenyltetrahydrofolate <=> 5,10-Methylenetetrahydrofolate. 5,10-Methylenetetrahydrofolate + NADP+ <=> 5,10-Methenyltetrahydrofolate + NADPH (R01220, EC 1.5.1.5). Catalysed by methylenetetrahydrofolate dehydrogenase (NADP+) / methenyltetrahydrofolate cyclohydrolase / formyltetrahydrofolate synthetase: Mthfd1.
(2R)-3-Sulfolactate <=> 3-Sulfopyruvate. (2R)-3-Sulfolactate + NAD+ <=> 3-Sulfopyruvate + NADH + H+ (R07136, EC 1.1.1.37). Catalysed by malate dehydrogenase: Mdh1; malate dehydrogenase: Mdh2.
3-Oxopropanoate <=> Acetyl-CoA. 3-Oxopropanoate + CoA + NAD+ <=> Acetyl-CoA + CO2 + NADH + H+ (R00705, EC 1.2.1.18, 1.2.1.27). Catalysed by malonate-semialdehyde dehydrogenase (acetylating) / methylmalonate-semialdehyde dehydrogenase: Aldh6a1 (124976685).
3-Oxopropanoate <=> Acetyl-CoA. 3-Oxopropanoate + CoA + NADP+ <=> Acetyl-CoA + CO2 + NADPH + H+ (R00706, EC 1.2.1.18). Catalysed by malonate-semialdehyde dehydrogenase (acetylating) / methylmalonate-semialdehyde dehydrogenase: Aldh6a1.
Glycerone <=> Glycerone phosphate. ATP + Glycerone <=> ADP + Glycerone phosphate (R01011, EC 2.7.1.29). Catalysed by triose/dihydroxyacetone kinase / FAD-AMP lyase (cyclizing): Tkfc (124958727).
D-Fructose 6-phosphate <=> D-Fructose 1,6-bisphosphate. ATP + D-Fructose 6-phosphate <=> ADP + D-Fructose 1,6-bisphosphate (R00756, EC 2.7.1.11). Catalysed by 6-phosphofructokinase 1: Pfkp (124961595), 124981973, Pfkl (124992452).
(S)-Malate <=> Pyruvate + CO2. (S)-Malate + NADP+ <=> Pyruvate + CO2 + NADPH + H+ (R00216, EC 1.1.1.40). Catalysed by malate dehydrogenase (oxaloacetate-decarboxylating)(NADP+): Me3 (124960596), Me1 (124988524).
Sulfate <=> Adenylyl sulfate. ATP + Sulfate <=> Diphosphate + Adenylyl sulfate (R00529, EC 2.7.7.4). Catalysed by 3'-phosphoadenosine 5'-phosphosulfate synthase: Papss2 (124984524), Papss1 (124994769).
Adenylyl sulfate <=> 3'-Phosphoadenylyl sulfate. ATP + Adenylyl sulfate <=> ADP + 3'-Phosphoadenylyl sulfate (R00509, EC 2.7.1.25). Catalysed by 3'-phosphoadenosine 5'-phosphosulfate synthase: Papss2, Papss1.
Acetaldehyde <=> Acetate. Acetaldehyde + NAD+ + H2O <=> Acetate + NADH + H+ (R00710, EC 1.2.1.3). Catalysed by aldehyde dehydrogenase (NAD+): Aldh1b1 (124964431), Aldh3a2 (124979617), Aldh2 (124990710); aldehyde dehydrogenase family 9 member A1: Aldh9a1 (124962313); aldehyde dehydrogenase family 7 member A1: Aldh7a1 (124986798).
Acetaldehyde <=> Acetate. Acetaldehyde + NADP+ + H2O <=> Acetate + NADPH + H+ (R00711, EC 1.2.1.5). Catalysed by aldehyde dehydrogenase (NAD(P)+): Aldh3b1 (124958629), 124958645, Aldh3a1 (124980317).
Ethylene oxide <=> Ethylene glycol. Ethylene oxide + H2O <=> Ethylene glycol (R05842, EC 3.3.2.10). Catalysed by soluble epoxide hydrolase / lipid-phosphate phosphatase: Ephx2 (124982494).
Glycolate <=> Glyoxylate. Glycolate + NADP+ <=> Glyoxylate + NADPH + H+ (R00465, EC 1.1.1.79). Catalysed by glyoxylate/hydroxypyruvate reductase: Grhpr.
Glycolate <=> Glyoxylate. Glycolate + Oxygen <=> Glyoxylate + Hydrogen peroxide (R00475, EC 1.1.3.15). Catalysed by (S)-2-hydroxy-acid oxidase: Hao1 (124977253), Hao2 (124991732).
Succinate <=> Succinyl-CoA. ITP + Succinate + CoA <=> IDP + Orthophosphate + Succinyl-CoA (R00727, EC 6.2.1.4). Catalysed by succinyl-CoA synthetase alpha subunit: Suclg1 (124963533); succinyl-CoA synthetase beta subunit: Suclg2 (124971243), Sucla2 (124985853).
Fumarate + Acetoacetate <=> 4-Fumarylacetoacetate. Acetoacetate + Fumarate <=> 4-Fumarylacetoacetate + H2O (R01364, EC 3.7.1.2). Catalysed by fumarylacetoacetase: Fah (124977822).
Pyruvate <=> Phosphoenolpyruvate. ATP + Pyruvate <=> ADP + Phosphoenolpyruvate (R00200, EC 2.7.1.40). Catalysed by pyruvate kinase: Pkm (124976811), 124984818, 124985839.
Pyruvate <=> Acetyl-CoA. Pyruvate + CoA + NAD+ <=> Acetyl-CoA + CO2 + NADH + H+ (R00209, EC 1.2.1.104). Catalysed by pyruvate dehydrogenase E1 component subunit alpha: Pdha1 (124971863), Pdha2 (124994971); pyruvate dehydrogenase E1 component subunit beta: Pdhb (124969605); dihydrolipoyl dehydrogenase: Dld (124990134); pyruvate dehydrogenase E2 component (dihydrolipoyllysine-residue acetyltransferase): Dlat (124958914).
Succinate semialdehyde <=> Succinate. Succinate semialdehyde + NAD+ + H2O <=> Succinate + NADH + H+ (R00713, EC 1.2.1.24). Catalysed by succinate-semialdehyde dehydrogenase: Aldh5a1 (124988282).
Oxaloacetate <=> Phosphoenolpyruvate. GTP + Oxaloacetate <=> GDP + Phosphoenolpyruvate + CO2 (R00431, EC 4.1.1.32). Catalysed by phosphoenolpyruvate carboxykinase (GTP): Pck1 (124970845), Pck2 (124978312).
Oxaloacetate <=> Phosphoenolpyruvate. ITP + Oxaloacetate <=> IDP + Phosphoenolpyruvate + CO2 (R00726, EC 4.1.1.32). Catalysed by phosphoenolpyruvate carboxykinase (GTP): Pck1, Pck2.
L-Glutamate <=> 2-Oxoglutarate. L-Glutamate + NAD+ + H2O <=> 2-Oxoglutarate + Ammonia + NADH + H+ (R00243, EC 1.4.1.3). Catalysed by glutamate dehydrogenase (NAD(P)+): Glud1, 124993511.
2-Oxoglutarate <=> Succinyl-CoA. 2-Oxoglutarate + CoA + NAD+ <=> Succinyl-CoA + CO2 + NADH + H+ (R08549, EC 1.2.1.105). Catalysed by 2-oxoglutarate dehydrogenase E1 component: Ogdhl (124985504), Ogdh (124991027); dihydrolipoyl dehydrogenase: Dld; 2-oxoglutarate dehydrogenase E2 component (dihydrolipoamide succinyltransferase): Dlst (124972530).
L-Glutamate <=> 4-Aminobutanoate. L-Glutamate <=> 4-Aminobutanoate + CO2 (R00261, EC 4.1.1.15). Catalysed by glutamate decarboxylase: Gad2 (124961042), Gad1 (124979654).
4-Aminobutanoate <=> Succinate semialdehyde. 4-Aminobutanoate + 2-Oxoglutarate <=> Succinate semialdehyde + L-Glutamate (R01648, EC 2.6.1.19). Catalysed by 4-aminobutyrate aminotransferase / (S)-3-amino-2-methylpropionate transaminase: Abat (124970187).
L-Glutamate <=> L-Glutamyl-tRNA(Glu). tRNA(Glu) + L-Glutamate + ATP <=> L-Glutamyl-tRNA(Glu) + Diphosphate + AMP (R05578, EC 6.1.1.17). Catalysed by glutamyl-tRNA synthetase: Ears2 (124969979); bifunctional glutamyl/prolyl-tRNA synthetase: Eprs1 (124962055).
5-Aminolevulinate <=> Porphobilinogen. 2 5-Aminolevulinate <=> Porphobilinogen + 2 H2O (R00036, EC 4.2.1.24). Catalysed by porphobilinogen synthase: Alad (124964192), 124989729.
Porphobilinogen <=> Hydroxymethylbilane. 4 Porphobilinogen + H2O <=> Hydroxymethylbilane + 4 Ammonia (R00084, EC 2.5.1.61). Catalysed by hydroxymethylbilane synthase: Hmbs (124958661).
Hydroxymethylbilane <=> Uroporphyrinogen III. Hydroxymethylbilane <=> Uroporphyrinogen III + H2O (R03165, EC 4.2.1.75). Catalysed by uroporphyrinogen-III synthase: Uros (124985059).
Isocitrate <=> 2-Oxoglutarate. Isocitrate + NAD+ <=> 2-Oxoglutarate + CO2 + NADH + H+ (R00709, EC 1.1.1.41). Catalysed by isocitrate dehydrogenase (NAD+): 124958346, Idh3g (124972039), Idh3a (124977558), Idh3b (124977700), 124989044.
3-Phospho-D-glycerate <=> 3-Phosphonooxypyruvate. 3-Phospho-D-glycerate + NAD+ <=> 3-Phosphonooxypyruvate + NADH + H+ (R01513, EC 1.1.1.95). Catalysed by D-3-phosphoglycerate dehydrogenase / 2-oxoglutarate reductase: Phgdh (124964801).
D-Ribose 5-phosphate <=> 5-Phospho-alpha-D-ribose 1-diphosphate. ATP + D-Ribose 5-phosphate <=> AMP + 5-Phospho-alpha-D-ribose 1-diphosphate (R01049, EC 2.7.6.1). Catalysed by ribose-phosphate pyrophosphokinase: Prps1 (124971855), Prps2 (124972362), Prps1l1 (124991604), 124993436.
L-Pipecolate <=> (S)-2,3,4,5-Tetrahydropyridine-2-carboxylate. L-Pipecolate + Oxygen <=> (S)-2,3,4,5-Tetrahydropyridine-2-carboxylate + Hydrogen peroxide (R02204, EC 1.5.3.7). Catalysed by sarcosine oxidase / L-pipecolate oxidase: Pipox (124980821).
L-2-Aminoadipate 6-semialdehyde <=> L-2-Aminoadipate. L-2-Aminoadipate 6-semialdehyde + NAD+ + H2O <=> L-2-Aminoadipate + NADH + H+ (R03102, EC 1.2.1.31). Catalysed by aldehyde dehydrogenase family 7 member A1: Aldh7a1.
L-2-Aminoadipate 6-semialdehyde <=> L-2-Aminoadipate. L-2-Aminoadipate 6-semialdehyde + NADP+ + H2O <=> L-2-Aminoadipate + NADPH + H+ (R03103, EC 1.2.1.31). Catalysed by aldehyde dehydrogenase family 7 member A1: Aldh7a1.
L-Serine <=> 5,10-Methylenetetrahydromethanopterin. L-Serine + 5,6,7,8-Tetrahydromethanopterin <=> 5,10-Methylenetetrahydromethanopterin + Glycine + H2O (R09099, EC 2.1.2.1). Catalysed by glycine hydroxymethyltransferase: Shmt1, Shmt2.
2-Phospho-D-glycerate <=> 3-Phospho-D-glycerate (R01518, EC 5.4.2.11). Catalysed by 2,3-bisphosphoglycerate-dependent phosphoglycerate mutase: 124963588, 124977924, 124984861, Pgam1 (124984998), Pgam2 (124990348); bisphosphoglycerate/phosphoglycerate mutase: 124986309, Bpgm (124990814).
alpha-D-Glucose 6-phosphate <=> beta-D-Fructose 6-phosphate (R02740, EC 5.3.1.9). Catalysed by glucose-6-phosphate isomerase: Gpi, 124994428.
Homogentisate <=> 4-Maleylacetoacetate. Homogentisate + Oxygen <=> 4-Maleylacetoacetate (R02519, EC 1.13.11.5). Catalysed by homogentisate 1,2-dioxygenase: Hgd (124992948).
4-Maleylacetoacetate <=> 4-Fumarylacetoacetate (R03181, EC 5.2.1.2). Catalysed by maleylacetoacetate isomerase: Gstz1 (124975934).
3-Fumarylpyruvate <=> Fumarate + Pyruvate. 3-Fumarylpyruvate + H2O <=> Fumarate + Pyruvate (R01085, EC 3.7.1.5). Catalysed by acylpyruvate hydrolase: Fahd1 (124970522).
Gentisate aldehyde <=> 2,5-Dihydroxybenzoate. 2,5-Dihydroxybenzoate + Hydrogen peroxide <=> Gentisate aldehyde + Oxygen + H2O (R02657, EC 1.2.3.1). Catalysed by aldehyde oxidase: 124979845, 124980255, Aox1 (124980836).
S-(Hydroxymethyl)glutathione <=> S-Formylglutathione. S-(Hydroxymethyl)glutathione + NAD+ <=> S-Formylglutathione + NADH + H+ (R06983, EC 1.1.1.284). Catalysed by S-(hydroxymethyl)glutathione dehydrogenase / alcohol dehydrogenase: 124994960.
S-Formylglutathione <=> Formate. S-Formylglutathione + H2O <=> Formate + Glutathione (R00527, EC 3.1.2.12). Catalysed by S-formylglutathione hydrolase: 124976758, Esd (124985400).
5-Methyltetrahydrofolate <=> 5,10-Methylenetetrahydrofolate. 5-Methyltetrahydrofolate + NADP+ <=> 5,10-Methylenetetrahydrofolate + NADPH + H+ (R01224, EC 1.5.1.53). Catalysed by methylenetetrahydrofolate reductase (NADPH): Mthfr (124983882).
D-Gluconic acid <=> 6-Phospho-D-gluconate. ATP + D-Gluconic acid <=> ADP + 6-Phospho-D-gluconate (R01737, EC 2.7.1.12). Catalysed by gluconokinase: Idnk (124964583).
Xanthine <=> Urate. Xanthine + NAD+ + H2O <=> Urate + NADH + H+ (R02103, EC 1.17.1.4). Catalysed by xanthine dehydrogenase/oxidase: Xdh (124963278).
Urate <=> 5-Hydroxyisourate. Urate + Oxygen + H2O <=> 5-Hydroxyisourate + Hydrogen peroxide (R02106, EC 1.7.3.3). Catalysed by urate oxidase: 124975056.
5-Hydroxyisourate <=> 5-Hydroxy-2-oxo-4-ureido-2,5-dihydro-1H-imidazole-5-carboxylate. 5-Hydroxyisourate + H2O <=> 5-Hydroxy-2-oxo-4-ureido-2,5-dihydro-1H-imidazole-5-carboxylate (R06601, EC 3.5.2.17). Catalysed by 5-hydroxyisourate hydrolase: 124958608, 124966581.
Allantoate <=> (S)-Ureidoglycolate + Urea. Allantoate + H2O <=> (S)-Ureidoglycolate + Urea (R02422, EC 3.5.3.4). Catalysed by allantoicase: Allc (124963355).
Ammonia <=> L-Glutamine. ATP + L-Glutamate + Ammonia <=> ADP + Orthophosphate + L-Glutamine (R00253, EC 6.3.1.2). Catalysed by glutamine synthetase: Glul (124961581).
1,3,7-Trimethyluric acid <=> 3,6,8-Trimethylallantoin. 1,3,7-Trimethyluric acid + Oxygen + 2 H2O <=> 3,6,8-Trimethylallantoin + CO2 + Hydrogen peroxide (R07981, EC 1.7.3.3). Catalysed by urate oxidase: 124975056.
3'-Phosphoadenylyl sulfate <=> Adenylyl sulfate. 3'-Phosphoadenylyl sulfate + H2O <=> Adenylyl sulfate + Orthophosphate (R00508, EC 3.1.3.7). Catalysed by 3'(2'), 5'-bisphosphate nucleotidase: Bpnt1 (124961729); Golgi-resident PAP phosphatase: Bpnt2 (124985638).
Sulfite <=> Sulfate. Sulfite + Oxygen + H2O <=> Sulfate + Hydrogen peroxide (R00533, EC 1.8.3.1). Catalysed by sulfite oxidase: Suox (124982036).
Hydrogen sulfide <=> S-Sulfanylglutathione. Hydrogen sulfide + Glutathione + Quinone <=> S-Sulfanylglutathione + Hydroquinone (R11929, EC 1.8.5.8). Catalysed by eukaryotic sulfide quinone oxidoreductase: Sqor (124977084).
S-Sulfanylglutathione <=> Sulfite. S-Sulfanylglutathione + Oxygen + H2O <=> Glutathione + Sulfite (R08678, EC 1.13.11.18). Catalysed by sulfur dioxygenase: Ethe1 (124966846).
Methanethiol <=> Hydrogen sulfide. Methanethiol + Oxygen + H2O <=> Hydrogen sulfide + Formaldehyde + Hydrogen peroxide (R01851, EC 1.8.3.4). Catalysed by methanethiol oxidase: Selenbp1 (124959245).
Thiosulfate <=> Sulfite. Thiosulfate + Cyanide ion <=> Sulfite + Thiocyanate (R01931, EC 2.8.1.1). Catalysed by thiosulfate/3-mercaptopyruvate sulfurtransferase: Mpst (124982302), Tst (124982303).
Carbamoyl phosphate <=> Ammonia + CO2. 2 ATP + Ammonia + CO2 + H2O <=> 2 ADP + Orthophosphate + Carbamoyl phosphate (R00149, EC 6.3.4.16). Catalysed by carbamoyl-phosphate synthase (ammonia): Cps1 (124979792).
D-Glucose 1-phosphate <=> UDP-glucose. UTP + D-Glucose 1-phosphate <=> Diphosphate + UDP-glucose (R00289, EC 2.7.7.9). Catalysed by UTP--glucose-1-phosphate uridylyltransferase: Ugp2 (124962978).
UDP-glucose <=> UDP-glucuronate. UDP-glucose + H2O + 2 NAD+ <=> UDP-glucuronate + 2 NADH + 2 H+ (R00286, EC 1.1.1.22). Catalysed by UDPglucose 6-dehydrogenase: 124960670, Ugdh (124994931).
O-Phospho-L-serine <=> L-Serine. O-Phospho-L-serine + H2O <=> L-Serine + Orthophosphate (R00582, EC 3.1.3.3). Catalysed by phosphoserine phosphatase: Psph (124970783).
Ethanol <=> Acetaldehyde. Ethanol + NADP+ <=> Acetaldehyde + NADPH + H+ (R00746, EC 1.1.1.2). Catalysed by alcohol dehydrogenase (NADP+): Akr1a1 (124967451).
Ethanol <=> Acetaldehyde. Ethanol + NAD+ <=> Acetaldehyde + NADH + H+ (R00754, EC 1.1.1.1). Catalysed by S-(hydroxymethyl)glutathione dehydrogenase / alcohol dehydrogenase: 124994960.
D-Fructose <=> D-Fructose 1-phosphate. ATP + D-Fructose <=> ADP + D-Fructose 1-phosphate (R00866, EC 2.7.1.3). Catalysed by ketohexokinase: Khk (124963299).
D-Fructose 1-phosphate <=> Glycerone phosphate. D-Fructose 1-phosphate <=> Glycerone phosphate + D-Glyceraldehyde (R02568, EC 4.1.2.13). Catalysed by fructose-bisphosphate aldolase, class I: Aldob, Aldoa, Aldoc.
alpha-D-Glucose <=> beta-D-Glucose (R01602, EC 5.1.3.3). Catalysed by aldose 1-epimerase: Galm (124963555).
D-Glucono-1,5-lactone <=> D-Gluconic acid. D-Glucono-1,5-lactone + H2O <=> D-Gluconic acid (R01519, EC 3.1.1.17). Catalysed by gluconolactonase: Rgn (124972002), 124993671.
beta-D-Glucose <=> beta-D-Glucose 6-phosphate. ATP + beta-D-Glucose <=> ADP + beta-D-Glucose 6-phosphate (R01600, EC 2.7.1.1, 2.7.1.2). Catalysed by hexokinase: Hk2 (124963144), Hk1 (124984677), Hkdc1 (124984933), Hk3 (124986673); glucokinase: Gck (124990937).
beta-D-Glucose <=> beta-D-Glucose 6-phosphate. beta-D-Glucose + ADP <=> beta-D-Glucose 6-phosphate + AMP (R09086, EC 2.7.1.147). Catalysed by ADP-dependent glucokinase: Adpgk (124977127).
alpha-D-Glucose <=> alpha-D-Glucose 6-phosphate. ATP + alpha-D-Glucose <=> ADP + alpha-D-Glucose 6-phosphate (R01786, EC 2.7.1.1, 2.7.1.2). Catalysed by hexokinase: Hk2, Hk1, Hkdc1, Hk3; glucokinase: Gck.
alpha-D-Glucose <=> alpha-D-Glucose 6-phosphate. alpha-D-Glucose + ADP <=> alpha-D-Glucose 6-phosphate + AMP (R09085, EC 2.7.1.147). Catalysed by ADP-dependent glucokinase: Adpgk.
D-Glucose 1-phosphate <=> alpha-D-Glucose 6-phosphate (R00959, EC 5.4.2.2). Catalysed by phosphoglucomutase: 124961334, Pgm1 (124986793); phosphoglucomutase / phosphopentomutase: Pgm2 (124994957).
Butanoyl-CoA <=> Crotonoyl-CoA. Butanoyl-CoA + FAD <=> FADH2 + Crotonoyl-CoA (R01175, EC 1.3.8.1). Catalysed by butyryl-CoA dehydrogenase: Acads (124990885).
Benzoyl phosphate <=> Benzoate. Benzoyl phosphate + H2O <=> Benzoate + Orthophosphate (R01421, EC 3.6.1.7). Catalysed by acylphosphatase: Acyp1 (124970779), 124985232.
Pyridoxal <=> 4-Pyridoxate. Pyridoxal + Oxygen + H2O <=> 4-Pyridoxate + Hydrogen peroxide (R01709, EC 1.2.3.1). Catalysed by aldehyde oxidase: 124979845, 124980255, Aox1.
Pyridoxamine <=> Pyridoxal. Pyridoxamine + H2O + Oxygen <=> Pyridoxal + Ammonia + Hydrogen peroxide (R01710, EC 1.4.3.5). Catalysed by pyridoxamine 5'-phosphate oxidase: Pnpo (124979742).
Pyridoxine <=> Pyridoxal. Pyridoxine + Oxygen <=> Pyridoxal + Hydrogen peroxide (R01711, EC 1.4.3.5). Catalysed by pyridoxamine 5'-phosphate oxidase: Pnpo.
L-Threonine <=> Glycine. L-Threonine <=> Glycine + Acetaldehyde (R00751, EC 4.1.2.48). Catalysed by threonine aldolase: 124981276.
(S)-Lactate <=> Pyruvate. (S)-Lactate + NAD+ <=> Pyruvate + NADH + H+ (R00703, EC 1.1.1.27). Catalysed by L-lactate dehydrogenase: Ldha (124958861), 124960020, 124982543, Ldhb (124983476), 124988405.
epsilon-Caprolactone <=> 6-Hydroxyhexanoic acid. epsilon-Caprolactone + H2O <=> 6-Hydroxyhexanoic acid (R03751, EC 3.1.1.17). Catalysed by gluconolactonase: Rgn, 124993671.
6-Hydroxyhexanoic acid <=> Adipate semialdehyde. 6-Hydroxyhexanoic acid + NADP+ <=> Adipate semialdehyde + NADPH + H+ (R05231, EC 1.1.1.2). Catalysed by alcohol dehydrogenase (NADP+): Akr1a1.
3-Hydroxy-3-(4-methylpent-3-en-1-yl)glutaryl-CoA <=> 7-Methyl-3-oxo-6-octenoyl-CoA. 3-Hydroxy-3-(4-methylpent-3-en-1-yl)glutaryl-CoA <=> 7-Methyl-3-oxo-6-octenoyl-CoA + Acetate (R08090, EC 4.1.3.4). Catalysed by hydroxymethylglutaryl-CoA lyase: Hmgcl (124960719), Hmgcll1 (124988691).
3-Hydroxy-5-methylhex-4-enoyl-CoA <=> 5-Methyl-3-oxo-4-hexenoyl-CoA. 3-Hydroxy-5-methylhex-4-enoyl-CoA + NAD+ <=> 5-Methyl-3-oxo-4-hexenoyl-CoA + NADH + H+ (R08094, EC 1.1.1.35). Catalysed by 3-hydroxyacyl-CoA dehydrogenase: Hadh.
O-Phospho-L-serine <=> 3-Phosphonooxypyruvate. O-Phospho-L-serine + 2-Oxoglutarate <=> 3-Phosphonooxypyruvate + L-Glutamate (R04173, EC 2.6.1.52). Catalysed by phosphoserine aminotransferase: Psat1 (124964781).
Protoanemonin <=> cis-Acetylacrylate. Protoanemonin + H2O <=> cis-Acetylacrylate (R05510, EC 3.1.1.45). Catalysed by carboxymethylenebutenolidase: Cmbl (124987193).
cis-4-Carboxymethylenebut-2-en-4-olide <=> 2-Maleylacetate. cis-4-Carboxymethylenebut-2-en-4-olide + H2O <=> 2-Maleylacetate (R03893, EC 3.1.1.45). Catalysed by carboxymethylenebutenolidase: Cmbl.
Chloroacetaldehyde <=> Chloroacetic acid. Chloroacetaldehyde + NAD+ + H2O <=> Chloroacetic acid + NADH + H+ (R05286, EC 1.2.1.3). Catalysed by aldehyde dehydrogenase (NAD+): Aldh1b1, Aldh3a2, Aldh2.
trans-3-Chloro-2-propene-1-ol <=> trans-3-Chloroallyl aldehyde. trans-3-Chloro-2-propene-1-ol + NAD+ <=> trans-3-Chloroallyl aldehyde + NADH + H+ (R05233, EC 1.1.1.1). Catalysed by S-(hydroxymethyl)glutathione dehydrogenase / alcohol dehydrogenase: 124994960.
trans-3-Chloroallyl aldehyde <=> trans-3-Chloroacrylic acid. trans-3-Chloroallyl aldehyde + H2O <=> trans-3-Chloroacrylic acid + 2 H+ (R05237, EC 1.2.1.3). Catalysed by aldehyde dehydrogenase (NAD+): Aldh1b1, Aldh3a2, Aldh2.
cis-3-Chloro-2-propene-1-ol <=> cis-3-Chloroallyl aldehyde. cis-3-Chloro-2-propene-1-ol + NAD+ <=> cis-3-Chloroallyl aldehyde + NADH + H+ (R05234, EC 1.1.1.1). Catalysed by S-(hydroxymethyl)glutathione dehydrogenase / alcohol dehydrogenase: 124994960.
cis-3-Chloroallyl aldehyde <=> cis-3-Chloroacrylic acid. cis-3-Chloroallyl aldehyde + H2O <=> cis-3-Chloroacrylic acid + 2 H+ (R05238, EC 1.2.1.3). Catalysed by aldehyde dehydrogenase (NAD+): Aldh1b1, Aldh3a2, Aldh2.
Phenylacetaldehyde <=> Phenylacetic acid. Phenylacetaldehyde + NAD+ + H2O <=> Phenylacetic acid + NADH + H+ (R02536, EC 1.2.1.5). Catalysed by aldehyde dehydrogenase (NAD(P)+): Aldh3b1, 124958645, Aldh3a1.
Phenylacetaldehyde <=> Phenylacetic acid. Phenylacetaldehyde + NADP+ + H2O <=> Phenylacetic acid + NADPH + H+ (R02537, EC 1.2.1.5). Catalysed by aldehyde dehydrogenase (NAD(P)+): Aldh3b1, 124958645, Aldh3a1.
cis-2-Chloro-4-carboxymethylenebut-2-en-1,4-olide <=> 2-Chloromaleylacetate. cis-2-Chloro-4-carboxymethylenebut-2-en-1,4-olide + H2O <=> 2-Chloromaleylacetate (R05511, EC 3.1.1.45). Catalysed by carboxymethylenebutenolidase: Cmbl.
trans-4-Carboxymethylenebut-2-en-4-olide <=> 2-Maleylacetate. trans-4-Carboxymethylenebut-2-en-4-olide + H2O <=> 2-Maleylacetate (R06838, EC 3.1.1.45). Catalysed by carboxymethylenebutenolidase: Cmbl.
2,5-Dichloro-carboxymethylenebut-2-en-4-olide <=> 2,5-Dichloro-4-oxohex-2-enedioate. 2,5-Dichloro-carboxymethylenebut-2-en-4-olide + H2O <=> 2,5-Dichloro-4-oxohex-2-enedioate (R06835, EC 3.1.1.45). Catalysed by carboxymethylenebutenolidase: Cmbl.
1-Hydroxymethylnaphthalene <=> 1-Naphthaldehyde. 1-Hydroxymethylnaphthalene + NAD+ <=> 1-Naphthaldehyde + NADH + H+ (R06917, EC 1.1.1.1). Catalysed by S-(hydroxymethyl)glutathione dehydrogenase / alcohol dehydrogenase: 124994960.
(2-Naphthyl)methanol <=> 2-Naphthaldehyde. (2-Naphthyl)methanol + NAD+ <=> 2-Naphthaldehyde + NADH + H+ (R06927, EC 1.1.1.1). Catalysed by S-(hydroxymethyl)glutathione dehydrogenase / alcohol dehydrogenase: 124994960.
2,4-Diamino-6-nitrotoluene <=> 4-Acetamido-2-amino-6-nitrotoluene. 2,4-Diamino-6-nitrotoluene + Acetyl-CoA <=> 4-Acetamido-2-amino-6-nitrotoluene + CoA (R08036, EC 2.3.1.5). Catalysed by arylamine N-acetyltransferase: 124983865, 124983866.
5-Fluoromuconolactone <=> 2-Maleylacetate. 5-Fluoromuconolactone + H2O <=> 2-Maleylacetate + Hydrofluoric acid (R08120, EC 3.1.1.45). Catalysed by carboxymethylenebutenolidase: Cmbl.
4-Fluoromuconolactone <=> 2-Maleylacetate. 4-Fluoromuconolactone + H2O <=> 2-Maleylacetate + Hydrofluoric acid (R08121, EC 3.1.1.45). Catalysed by carboxymethylenebutenolidase: Cmbl.
L-Fuconate <=> 2-Dehydro-3-deoxy-L-fuconate. L-Fuconate <=> 2-Dehydro-3-deoxy-L-fuconate + H2O (R03688, EC 4.2.1.68). Catalysed by L-fuconate dehydratase: Enosf1 (124965503).
2,3,5-Trichlorodienelactone <=> 2,3,5-Trichloromaleylacetate. 2,3,5-Trichlorodienelactone + H2O <=> 2,3,5-Trichloromaleylacetate (R09136, EC 3.1.1.45). Catalysed by carboxymethylenebutenolidase: Cmbl.
3-Chloro-2-methyldienelactone <=> 3-Chloro-2-methylmaleylacetate. 3-Chloro-2-methyldienelactone + H2O <=> 3-Chloro-2-methylmaleylacetate (R09220, EC 3.1.1.45). Catalysed by carboxymethylenebutenolidase: Cmbl.
2-Chloro-5-methyl-cis-dienelactone <=> 2-Chloro-5-methylmaleylacetate. 2-Chloro-5-methyl-cis-dienelactone + H2O <=> 2-Chloro-5-methylmaleylacetate (R09222, EC 3.1.1.45). Catalysed by carboxymethylenebutenolidase: Cmbl.

Other genes on the map
Amacr (124987483): alpha-methylacyl-CoA racemase-like [K01796; EC 5.1.99.4]
Pdhx (124959746): dihydrolipoamide dehydrogenase-binding protein of pyruvate dehydrogenase complex [K13997]

Modules complete in this genome
Pentose phosphate pathway (Pentose phosphate cycle) (M00004)
Pentose phosphate pathway, oxidative phase, glucose-6P => ribulose-5P (M00006)
Pentose phosphate pathway, non-oxidative phase, fructose-6P => ribose-5P (M00007)
